agita_genomic (mishakula-group/Dechloromonas_agitata_GSM): Biosynthesis of steroids
Organism: an organism or community that the file does not name
4 reactions and 3 genes.
The model file names no subsystems; reactions are grouped by the subsystem or pathway that their identifiers have in BiGG, VMH, KEGG or MetaCyc, so a group may be only a fragment of its pathway.

1. Isopentenyl-diphosphate delta3-delta2-isomerase (agitata_IDIh_agitata_c), EC 5.3.3.2
   Isopentenyldiphosphate0 [agitata_c] + 0.01 agitata_IDIh_agitata_c upper bound [fraction_reaction] ⇌ DMAPP0 [agitata_c] + 0.01 agitata_IDIh_agitata_c lower bound [fraction_reaction]

2. Geranyl-diphosphate:isopentenyl-diphosphate geranyltrans-transferase (agitata_FPPSh_agitata_c), EC 2.5.1.10
   Geranyldiphosphate0 [agitata_c] + Isopentenyldiphosphate0 [agitata_c] + 0.01 agitata_FPPSh_agitata_c upper bound [fraction_reaction] → Farnesyldiphosphate0 [agitata_c] + H+0 [agitata_c] + PPi0 [agitata_c]
   Genes: agitata_NZ_KI912532_1_3431495_3432334

3. CTP: 2-C-Methyl-D-erythritol 4-phosphate cytidylyltransferase (agitata_CMS_agitata_c), EC 2.7.7.60
   2-C-methyl-D-erythritol4-phosphate0 [agitata_c] + CTP0 [agitata_c] + 0.01 agitata_CMS_agitata_c upper bound [fraction_reaction] ⇌ 4-ytidine5-diphospho-2-C-methyl-D-erythritol0 [agitata_c] + PPi0 [agitata_c] + 0.01 agitata_CMS_agitata_c lower bound [fraction_reaction]
   Genes: agitata_NZ_KI912532_1_2528406_2529071

4. 2-Phospho-4-(cytidine 5'-diphospho)-2-C-methyl-D-erythritol CMP-lyase (cyclizing) (agitata_MCS_agitata_c), EC 4.6.1.12
   2-phospho-4-ytidine5-diphospho-2-C-methyl-D-erythritol0 [agitata_c] + 0.01 agitata_MCS_agitata_c upper bound [fraction_reaction] → 2-C-methyl-D-erythritol2-4yclodiphosphate0 [agitata_c] + CMP0 [agitata_c]
   Genes: agitata_NZ_KI912532_1_2529083_2529550